One subsystem of Path2Models BMID000000141489, a genome-scale metabolic model of Paenibacillus mucilaginosus 3016: 18 reactions and 26 genes.
The model assigns no subsystems; reactions are grouped by the KEGG pathway of their KEGG reaction, so a group may be only a fragment of its pathway. Arrows are two-way because the pipeline did not curate directions.

1. L-Glutamate:ammonia ligase (ADP-forming), EC 6.3.1.2
   H(+) + L-glutamine zwitterion + ADP + phosphate ⇌ NH4(+) + ATP + L-glutamate  (intracellular)
   Genes: PM3016_3154 or PM3016_6369 or PM3016_6185
   KEGG R00253

2. L-Glutamate:NADP+ oxidoreductase (transaminating), EC 1.4.1.13
   H(+) + 2-oxoglutarate + L-glutamine zwitterion + NADPH ⇌ NADP(+) + 2 L-glutamate  (intracellular)
   Genes: PM3016_508 or PM3016_6927 or PM3016_2996 or PM3016_3845 or PM3016_6995 or PM3016_1113 or PM3016_6102 or PM3016_843
   KEGG R00114

3. L-glutamate:NAD+ oxidoreductase (transaminating), EC 1.4.1.14
   H(+) + NADH(2-) + 2-oxoglutarate + L-glutamine zwitterion ⇌ NAD(+) + 2 L-glutamate  (intracellular)
   Genes: PM3016_508 or PM3016_6927 or PM3016_2996 or PM3016_3845 or PM3016_6995 or PM3016_1113 or PM3016_6102 or PM3016_843
   KEGG R00093

4. L-glutamate:NAD+ oxidoreductase (deaminating), EC 1.4.1.2, 1.4.1.3, 1.4.1.4
   H2O + NAD(+) + L-glutamate ⇌ H(+) + NADH(2-) + NH4(+) + 2-oxoglutarate  (intracellular)
   Genes: PM3016_2996 or PM3016_6995 or PM3016_3845 or PM3016_508 or PM3016_6927
   KEGG R00243

5. L-Glutamate:NADP+ oxidoreductase (deaminating), EC 1.4.1.13, 1.4.1.2, 1.4.1.3, 1.4.1.4
   H2O + NADP(+) + L-glutamate ⇌ H(+) + NH4(+) + 2-oxoglutarate + NADPH  (intracellular)
   Genes: PM3016_3845 or PM3016_2996 or PM3016_508 or PM3016_6927 or PM3016_6995
   KEGG R00248

6. ammonia:NAD+ oxidoreductase, EC 1.7.1.10, 1.7.99.1
   2 H(+) + NADH(2-) + hydroxylamine ⇌ NH4(+) + H2O + NAD(+)  (intracellular)
   Genes: PM3016_1737
   KEGG R00143

7. NIRBD-RXN.c, EC 1.6.6.-, 1.7.1.4
   5 H(+) + 3 NADH(2-) + nitrite ⇌ NH4(+) + 2 H2O + 3 NAD(+)  (intracellular)
   Genes: PM3016_1745 or PM3016_1746 or PM3016_5610 or PM3016_5611 or PM3016_577 or PM3016_578
   KEGG R00787

8. nitrite:NAD+ oxidoreductase, EC 1.17.3.2, 1.7.1.1, 1.7.1.2
   H(+) + NADH(2-) + nitrate ⇌ nitrite + H2O + NAD(+)  (intracellular)
   Genes: PM3016_1728 or PM3016_750
   KEGG R00794

9. nitrite:acceptor oxidoreductase, EC 1.7.99.4
   nitrite + H2O + an oxidized electron acceptor ⇌ nitrate + AH2  (intracellular)
   Genes: PM3016_1728 or PM3016_750
   KEGG R00798

10. nitrite:ferredoxin oxidoreductase, EC 1.7.7.2
   nitrite + 2 oxidized ferredoxin + H2O ⇌ 2 reduced ferredoxin + nitrate  (intracellular)
   Genes: PM3016_1728 or PM3016_750
   KEGG R00791

11. reduced ferredoxin:dinitrogen oxidoreductase (ATP-hydrolysing), EC 1.18.6.1
   8 H(+) + 8 reduced ferredoxin + 16 H2O + 16 ATP + dinitrogen ⇌ 2 NH4(+) + 8 oxidized ferredoxin + 16 ADP + 16 phosphate + H2  (intracellular)
   Genes: PM3016_1398
   KEGG R05185

12. Ammonia:ferredoxin oxidoreductase, EC 1.7.7.1
   7 H(+) + nitrite + 6 reduced ferredoxin ⇌ NH4(+) + 6 oxidized ferredoxin + 2 H2O  (intracellular)
   Genes: PM3016_1745 or PM3016_1746 or PM3016_5610 or PM3016_5611 or PM3016_577 or PM3016_578
   KEGG R00790

13. Nitrite reductase (NAD(P)H), EC 1.7.1.4
   5 H(+) + nitrite + 3 NADPH ⇌ NH4(+) + 2 H2O + 3 NADP(+)  (intracellular)
   Genes: PM3016_1745 or PM3016_1746 or PM3016_5610 or PM3016_5611 or PM3016_577 or PM3016_578
   KEGG R00789

14. nitrite:NADP+ oxidoreductase, EC 1.7.1.1, 1.7.1.2, 1.7.1.3
   H(+) + nitrate + NADPH ⇌ nitrite + H2O + NADP(+)  (intracellular)
   Genes: PM3016_1728 or PM3016_750
   KEGG R00796

15. ethylnitronate:oxygen 2-oxidoreductase (nitrite-forming), EC 1.13.12.16
   H(+) + nitrite + H2O + flavin mononucleotide + acetaldehyde ⇌ FMNH2 + nitroethane + dioxygen  (intracellular)
   Genes: PM3016_1259 or PM3016_4759
   KEGG R00025

16. ammonia:ferricytochrome-c oxidoreductase, EC 1.7.2.2
   6 H(+) + nitrite + 6 ferrocytochrome c ⇌ NH4(+) + 2 H2O + 6 ferricytochrome c  (intracellular)
   Genes: PM3016_1745 or PM3016_1746 or PM3016_5610 or PM3016_5611 or PM3016_577 or PM3016_578
   KEGG R05712

17. Reduced flavodoxin:dinitrogen oxidoreductase (ATP-hydrolysing), EC 1.19.6.1
   H2O + ATP + 6 a reduced flavodoxin + dinitrogen ⇌ 2 NH4(+) + 6 an oxidized flavodoxin + ADP + phosphate  (intracellular)
   Genes: PM3016_1398
   KEGG R05186

18. carbonate hydro-lyase (carbon-dioxide-forming), EC 1.6.5.4, 4.2.1.1
   H(+) + bicarbonate ⇌ CO(2) + H2O  (intracellular)
   Genes: PM3016_3117 or PM3016_4842 or PM3016_6530
   KEGG R00132, R10092

Genes: PM3016_508, PM3016_6927, PM3016_2996, PM3016_3845, PM3016_6995, PM3016_1113, PM3016_6102, PM3016_843, PM3016_3154, PM3016_6369, PM3016_6185, PM3016_1728, PM3016_750, PM3016_1259, PM3016_4759, PM3016_1737, PM3016_1745, PM3016_1746, PM3016_5610, PM3016_5611, PM3016_577, PM3016_578, PM3016_3117, PM3016_4842, PM3016_6530, PM3016_1398

Subsystem: Nitrogen metabolism